One subsystem of Genome-scale model of Yarrowia lipolytica W29 (yhong075-sketch/iyali26_gem), a genome-scale metabolic model of Yarrowia lipolytica: 49 reactions.

1. 1D-myo-inositol 1-phosphate transport
   1D-myo-inositol 1-phosphate [endoplasmic reticulum] <-> 1D-myo-inositol 1-phosphate [cytoplasm]

2. ADP transport
   ADP [cytoplasm] <-> ADP [endoplasmic reticulum]

3. ATP transport
   ATP [cytoplasm] <-> ATP [endoplasmic reticulum]

4. CO2 transport
   CO2 [cytoplasm] <-> CO2 [endoplasmic reticulum]

5. coenzyme A transport
   CoA [cytoplasm] <-> CoA [endoplasmic reticulum]

6. dolichol phosphate transport
   dolichyl phosphate [cytoplasm] <-> dolichyl phosphate [endoplasmic reticulum]

7. ergosta-5,6,22,24,(28)-tetraen-3beta-ol transport
   ergosta-5,7,22,24(28)-tetraen-3beta-ol [cytoplasm] <-> ergosta-5,7,22,24(28)-tetraen-3beta-ol [endoplasmic reticulum]

8. ergosterol transport
   ergosterol [endoplasmic reticulum] <-> ergosterol [cytoplasm]

9. hexacosanoyl-CoA transport
   hexacosanoyl-CoA [cytoplasm] <-> hexacosanoyl-CoA [endoplasmic reticulum]

10. L-serine transport
   L-serine [cytoplasm] <-> L-serine [endoplasmic reticulum]

11. mannan transport
   mannan [cytoplasm] <-> mannan [endoplasmic reticulum]

12. NADP(+) transport
   NADP(+)_C21H28N7O17P3 [cytoplasm] <-> NADP(+)_C21H28N7O17P3 [endoplasmic reticulum]

13. NADPH transport
   NADPH [cytoplasm] <-> NADPH [endoplasmic reticulum]

14. O2 transport
   oxygen [cytoplasm] <-> oxygen [endoplasmic reticulum]

15. palmitoyl-CoA transport
   palmitoyl-CoA [cytoplasm] <-> palmitoyl-CoA [endoplasmic reticulum]

16. squalene transport
   squalene [cytoplasm] <-> squalene [endoplasmic reticulum]

17. squalene-2,3-epoxide transport
   (S)-2,3-epoxysqualene [endoplasmic reticulum] <-> (S)-2,3-epoxysqualene [cytoplasm]

18. tetracosanoyl-CoA transport
   tetracosanoyl-CoA [cytoplasm] <-> tetracosanoyl-CoA [endoplasmic reticulum]

19. water diffusion
   H2O [cytoplasm] <-> H2O [endoplasmic reticulum]

20. Dolichyl phosphate D-mannose transport
   dolichyl D-mannosyl phosphate [endoplasmic reticulum] <-> Dolichyl phosphate D-mannose [cytoplasm]

21. GDP-mannose transport
   GDP-mannose [endoplasmic reticulum] <-> GDP-alpha-D-mannose [cytoplasm]

22. GDP transport
   GDP [cytoplasm] <-> GDP [endoplasmic reticulum] + 3 H+_p+1 [cytoplasm]

23. H+ diffusion
   H+_p+1 [cytoplasm] <-> H+_p+1 [endoplasmic reticulum]

24. UMP transport
   UMP [cytoplasm] <-> UMP [endoplasmic reticulum] + 2 H+_p+1 [cytoplasm]

25. UDP transport
   UDP [cytoplasm] <-> UDP [endoplasmic reticulum] + 3 H+_p+1 [cytoplasm]

26. Sphinganine transport
   sphinganine [endoplasmic reticulum] <-> Sphinganine [cytoplasm]

27. Ceramide-1 (Sphinganine:n-C26:0) transport
   ceramide-1-(C26) [endoplasmic reticulum] <-> Ceramide-1 (Sphinganine:n-C26:0) [cytoplasm]

28. Ceramide-1 (Sphinganine:n-C24:0) transport
   ceramide-1-(C24) [endoplasmic reticulum] <-> Ceramide-1 (Sphinganine:n-C24:0) [cytoplasm]

29. Phytosphingosine transport
   Phytosphingosine [cytoplasm] <-> phytosphingosine [endoplasmic reticulum]

30. Ceramide-2 (Phytosphingosine:n-C24:0) transport
   ceramide-2-(C24) [endoplasmic reticulum] <-> Ceramide-2 (Phytosphingosine:n-C24:0) [cytoplasm]

31. Ceramide-2 (Phytosphingosine:n-C26:0) transport
   Ceramide-2 (Phytosphingosine:n-C26:0) [cytoplasm] <-> ceramide-2-(C26) [endoplasmic reticulum]

32. AC-CoA transport
   acyl-CoA [endosomal membrane] <-> Acyl-coA [endoplasmic reticulum]

33. UDP-glucose transport
   UDP-glucose [endoplasmic reticulum] <-> UDP-D-glucose [cytoplasm]

34. phosphatidate transport
   phosphatidate [endosomal membrane] <-> phosphatidate [cytoplasm]

35. mannosylinositol phosphorylceramide A (C24)_C54H106NO16P transport
   mannosylinositol phosphorylceramide A (C24) [endoplasmic reticulum] <-> mannosylinositol phosphorylceramide A (C24) [cytoplasm]

36. mannosylinositol phosphorylceramide A (C26)_C56H110NO16P transport
   mannosylinositol phosphorylceramide A (C26) [endoplasmic reticulum] <-> mannosylinositol phosphorylceramide A (C26) [cytoplasm]

37. mannosylinositol phosphorylceramide B (C24)_C54H106NO17P transport
   mannosylinositol phosphorylceramide B (C24) [endoplasmic reticulum] <-> mannosylinositol phosphorylceramide B (C24) [cytoplasm]

38. mannosylinositol phosphorylceramide B (C26)_C56H110NO17P transport
   mannosylinositol phosphorylceramide B (C26) [endoplasmic reticulum] <-> mannosylinositol phosphorylceramide B (C26) [cytoplasm]

39. Ceramide-3 (Phytosphingosine:n-C24:0OH) trasnport
   ceramide-3-(C24) [endoplasmic reticulum] <-> Ceramide-3 (Phytosphingosine:n-C24:0OH) [cytoplasm]

40. mannosylinositol phosphorylceramide C (C24)_C54H106NO18P transport
   mannosylinositol phosphorylceramide C (C24) [endoplasmic reticulum] <-> mannosylinositol phosphorylceramide C (C24) [cytoplasm]

41. mannosylinositol phosphorylceramide C (C26)_C56H110NO18P transport
   mannosylinositol phosphorylceramide C (C26) [endoplasmic reticulum] <-> mannosylinositol phosphorylceramide C (C26) [cytoplasm]

42. Ceramide-3 (Phytosphingosine:n-C26:0OH)transport
   ceramide-3-(C26) [endoplasmic reticulum] <-> Ceramide-3 (Phytosphingosine:n-C26:0OH) [cytoplasm]

43. 1,2-Diacyl-sn-glycerol transport
   1,2-Diacyl-sn-glycerol [endoplasmic reticulum] <-> 1,2-Diacyl-sn-glycerol [cytoplasm]

44. Triacylglycerol transport
   triglyceride [cytoplasm] <-> Triacylglycerol [endoplasmic reticulum]

45. Dolichyl diphosphate transport
   Dolichyl diphosphate [cytoplasm] <-> Dolichyl diphosphate [endoplasmic reticulum]

46. S_Adenosyl_L_methionine transport
   S Adenosyl L methionine [cytoplasm] <-> S-adenosyl-L-methionine [endosomal membrane]

47. S_Adenosyl_L_homocysteine transport
   S Adenosyl L homocysteine [cytoplasm] <-> S-adenosyl-L-homocysteine [endosomal membrane]

48. Dodecanoyl_CoA__n_C120CoA Transport
   Dodecanoyl CoA n [cytoplasm] <-> lauroyl-CoA [endosomal membrane]

49. acetate transport, ER-cytoplasm
   acetate [endoplasmic reticulum] <-> acetate [cytoplasm]

Subsystem: Transport, ER